Pathway: Cationic antimicrobial peptide (CAMP) resistance - Zymomonas mobilis subsp. mobilis NCIMB 11163
KEGG pathway zmn01503
Organism: Zymomonas mobilis subsp. mobilis NCIMB 11163 (Prokaryotes > Bacteria > Alphaproteobacteria > Zymomonas)
Genes are placed on KEGG's reference pathway by orthology. The organism may not use every step.
Class: Human Diseases > Drug resistance: antimicrobial

Cationic antimicrobial peptides (CAMPs) play an important role in host defense against microbial infection and are key components of the innate immune response. These are found among all classes of life ranging from prokaryotes to humans. In addition to the natural peptides, thousands of synthetic variants have been produced. CAMPs weaken the integrity of the bacterial inner and outer membranes and subsequently kill bacterial cells. On the other hand, bacteria have developed a number of mechanisms against CAMPs. These resistance mechanisms include decreased affinity to CAMPs by substitution of anionic cell surface constituents with cationic molecules; biosynthesis and crosslinking of cell envelope components; external trapping mechanisms that bind or neutralize the CAMPs by direct secretion of proteins, or the release of CAMPs binding molecules from the host cell surface; membrane efflux pumps; and production of peptidases.

Interactions and regulation (reference wiring, genes placed by orthology):
- Za10_0503 [acrA] binds Za10_0938 [acrB].

Genes:
- Za10_1014: N-acetylmuramoyl-L-alanine amidase [K01448; EC 3.5.1.28]
- Za10_0503: efflux transporter, RND family, MFP subunit [K03585]
- Za10_0980: protease Do [K04771; EC 3.4.21.107]
- Za10_0938: transporter, hydrophobe/amphiphile efflux-1 (HAE1) family [K18138]
